Genome-scale metabolic model for hepatocytes, iHepatocytes2322 (SysBioChalmers/EnzymeConstrained_humanModels): Glycerolipid metabolism
Organism: Homo sapiens
76 reactions and 61 genes.

- glyceraldehyde_C3H6O3 + H2O_H2O + NAD+_C21H28N7O14P2 => glycerate_C3H6O4 + H+_H + NADH_C21H29N7O14P2 in the cytosol. HMR_0456 (EC 1.2.1.3), encoded by (ALDH3A2) or (ALDH2) or (ALDH1B1) or (ALDH9A1) or (ALDH7A1).
- glyceraldehyde_C3H6O3 + H+_H + NADPH_C21H30N7O17P3 <=> glycerol_C3H8O3 + NADP+_C21H29N7O17P3 in the cytosol. HMR_0453 (EC 1.1.1.1, 1.1.1.2, 1.1.1.21, 1.1.1.72), encoded by (AKR1B1) or (AKR1A1) or (ADH6) or (ADH1A) or (ADH7) or (ADH1B) or (ADH5) or (AKR1B10) or (ADH4) or (ADH1C).
- glycerol_C3H8O3 + NADP+_C21H29N7O17P3 => glyceraldehyde_C3H6O3 + H+_H + NADPH_C21H30N7O17P3 in the mitochondrion. HMR_0458 (EC 1.1.1.1, 1.1.1.2, 1.1.1.21, 1.1.1.72), encoded by (AKR1B1) or (AKR1A1) or (ADH6) or (ADH1A) or (ADH7) or (ADH1B) or (ADH5) or (AKR1B10) or (ADH4) or (ADH1C).
- glyceraldehyde_C3H6O3 + H2O_H2O + NAD+_C21H28N7O14P2 => glycerate_C3H6O4 + H+_H + NADH_C21H29N7O14P2 in the mitochondrion. HMR_0459 (EC 1.2.1.3), encoded by (ALDH3A2) or (ALDH2) or (ALDH1B1) or (ALDH9A1) or (ALDH7A1).
- H2O_H2O + PC-LD pool_C10H19NO8PR2 => 2-lysolecithin pool_C9H20NO7PR + fatty acid-LD-PC pool_CHO2R in the endoplasmic reticulum. HMR_0463 (EC 3.1.1.4), encoded by (PLA2G10) or (PLA2G3) or (PLA2G4C) or (PLA2G4A) or (PLA2G2D) or (PLA2G12A) or (PLA2G5) or (PLA2G2F) or (PLA2G4D) or (PLB1) or (PLA2G4F) or (JMJD7-PLA2G4B) or (PLA2G1B) or (PLAAT3) or (PLA2G6) or (PLA2G4E) or (PLA2G2A) or (PLA2G2E).
- lauroyl-CoA_C33H58N7O17P3S + sn-glycerol-3-phosphate_C3H9O6P => 1-acylglycerol-3P-laur_C15H31O7P + CoA_C21H36N7O16P3S in the cytosol. HMR_0486 (EC 2.3.1.15), encoded by (GPAM) or (GPAT3) or (GPAT4).
- sn-glycerol-3-phosphate_C3H9O6P + tridecanoyl-CoA_C34H60N7O17P3S => 1-acylglycerol-3P-tridec_C16H33O7P + CoA_C21H36N7O16P3S in the cytosol. HMR_0487 (EC 2.3.1.15), encoded by (GPAM) or (GPAT3) or (GPAT4).
- myristoyl-CoA_C35H62N7O17P3S + sn-glycerol-3-phosphate_C3H9O6P => 1-acylglycerol-3P-myrist_C17H35O7P + CoA_C21H36N7O16P3S in the cytosol. HMR_0488 (EC 2.3.1.15), encoded by (GPAM) or (GPAT3) or (GPAT4).
- (9E)-tetradecenoyl-CoA_C35H60N7O17P3S + sn-glycerol-3-phosphate_C3H9O6P => 1-acylglycerol-3P-9-tetrade_C17H33O7P + CoA_C21H36N7O16P3S in the cytosol. HMR_0489 (EC 2.3.1.15), encoded by (GPAM) or (GPAT3) or (GPAT4).
- (7Z)-tetradecenoyl-CoA_C35H60N7O17P3S + sn-glycerol-3-phosphate_C3H9O6P => 1-acylglycerol-3P-7-tetrade_C17H33O7P + CoA_C21H36N7O16P3S in the cytosol. HMR_0490 (EC 2.3.1.15), encoded by (GPAM) or (GPAT3) or (GPAT4).
- 5-tetradecenoyl-CoA_C35H60N7O17P3S + sn-glycerol-3-phosphate_C3H9O6P => 1-acylglycerol-3P-5-tetrade_C17H33O7P + CoA_C21H36N7O16P3S in the cytosol. HMR_0491 (EC 2.3.1.15), encoded by (GPAM) or (GPAT3) or (GPAT4).
- pentadecanoyl-CoA_C36H64N7O17P3S + sn-glycerol-3-phosphate_C3H9O6P => 1-acylglycerol-3P-pentade_C18H37O7P + CoA_C21H36N7O16P3S in the cytosol. HMR_0492 (EC 2.3.1.15), encoded by (GPAM) or (GPAT3) or (GPAT4).
- palmitoyl-CoA_C37H66N7O17P3S + sn-glycerol-3-phosphate_C3H9O6P => 1-acylglycerol-3P-palm_C19H39O7P + CoA_C21H36N7O16P3S in the cytosol. HMR_0493 (EC 2.3.1.15), encoded by (GPAM) or (GPAT3) or (GPAT4).
- palmitoleoyl-CoA_C37H64N7O17P3S + sn-glycerol-3-phosphate_C3H9O6P => 1-acylglycerol-3P-palmn_C19H37O7P + CoA_C21H36N7O16P3S in the cytosol. HMR_0494 (EC 2.3.1.15), encoded by (GPAM) or (GPAT3) or (GPAT4).
- 7-hexadecenoyl-CoA_C37H64N7O17P3S + sn-glycerol-3-phosphate_C3H9O6P => 1-acylglycerol-3P-7-hexade_C19H37O7P + CoA_C21H36N7O16P3S in the cytosol. HMR_0495 (EC 2.3.1.15), encoded by (GPAM) or (GPAT3) or (GPAT4).
- heptadecanoyl-CoA_C38H68N7O17P3S + sn-glycerol-3-phosphate_C3H9O6P => 1-acylglycerol-3P-heptade_C20H41O7P + CoA_C21H36N7O16P3S in the cytosol. HMR_0496 (EC 2.3.1.15), encoded by (GPAM) or (GPAT3) or (GPAT4).
- (10Z)-heptadecenoyl-CoA_C38H66N7O17P3S + sn-glycerol-3-phosphate_C3H9O6P => 1-acylglycerol-3P-10-heptade_C20H39O7P + CoA_C21H36N7O16P3S in the cytosol. HMR_0497 (EC 2.3.1.15), encoded by (GPAM) or (GPAT3) or (GPAT4).
- 9-heptadecenoyl-CoA_C38H66N7O17P3S + sn-glycerol-3-phosphate_C3H9O6P => 1-acylglycerol-3P-9-heptade_C20H39O7P + CoA_C21H36N7O16P3S in the cytosol. HMR_0498 (EC 2.3.1.15), encoded by (GPAM) or (GPAT3) or (GPAT4).
- sn-glycerol-3-phosphate_C3H9O6P + stearoyl-CoA_C39H70N7O17P3S => 1-acylglycerol-3P-stea_C21H43O7P + CoA_C21H36N7O16P3S in the cytosol. HMR_0499 (EC 2.3.1.15), encoded by (GPAM) or (GPAT3) or (GPAT4).
- (13Z)-octadecenoyl-CoA_C39H68N7O17P3S + sn-glycerol-3-phosphate_C3H9O6P => 1-acylglycerol-3P-13-octade_C21H41O7P + CoA_C21H36N7O16P3S in the cytosol. HMR_0500 (EC 2.3.1.15), encoded by (GPAM) or (GPAT3) or (GPAT4).
- cis-vaccenoyl-CoA_C39H68N7O17P3S + sn-glycerol-3-phosphate_C3H9O6P => 1-acylglycerol-3P-cis-vac_C21H41O7P + CoA_C21H36N7O16P3S in the cytosol. HMR_0501 (EC 2.3.1.15), encoded by (GPAM) or (GPAT3) or (GPAT4).
- oleoyl-CoA_C39H68N7O17P3S + sn-glycerol-3-phosphate_C3H9O6P => 1-acylglycerol-3P-ol_C21H41O7P + CoA_C21H36N7O16P3S in the cytosol. HMR_0502 (EC 2.3.1.15), encoded by (GPAM) or (GPAT3) or (GPAT4).
- (9E)-octadecenoyl-CoA_C39H68N7O17P3S + sn-glycerol-3-phosphate_C3H9O6P => 1-acylglycerol-3P-9-octade_C21H41O7P + CoA_C21H36N7O16P3S in the cytosol. HMR_0503 (EC 2.3.1.15), encoded by (GPAM) or (GPAT3) or (GPAT4).
- (7Z)-octadecenoyl-CoA_C39H68N7O17P3S + sn-glycerol-3-phosphate_C3H9O6P => 1-acylglycerol-3P-7-octade_C21H41O7P + CoA_C21H36N7O16P3S in the cytosol. HMR_0504 (EC 2.3.1.15), encoded by (GPAM) or (GPAT3) or (GPAT4).
- (6Z,9Z)-octadecadienoyl-CoA_C39H66N7O17P3S + sn-glycerol-3-phosphate_C3H9O6P => 1-acylglycerol-3P-6,9-octa_C21H39O7P + CoA_C21H36N7O16P3S in the cytosol. HMR_0505 (EC 2.3.1.15), encoded by (GPAM) or (GPAT3) or (GPAT4).
- nonadecanoyl-CoA_C40H72N7O17P3S + sn-glycerol-3-phosphate_C3H9O6P => 1-acylglycerol-3P-nanode_C22H45O7P + CoA_C21H36N7O16P3S in the cytosol. HMR_0506 (EC 2.3.1.15), encoded by (GPAM) or (GPAT3) or (GPAT4).
- eicosanoyl-CoA_C41H74N7O17P3S + sn-glycerol-3-phosphate_C3H9O6P => 1-acylglycerol-3P-eico_C23H47O7P + CoA_C21H36N7O16P3S in the cytosol. HMR_0507 (EC 2.3.1.15), encoded by (GPAM) or (GPAT3) or (GPAT4).
- (13Z)-eicosenoyl-CoA_C41H72N7O17P3S + sn-glycerol-3-phosphate_C3H9O6P => 1-acylglycerol-3P-13-eicose_C23H45O7P + CoA_C21H36N7O16P3S in the cytosol. HMR_0508 (EC 2.3.1.15), encoded by (GPAM) or (GPAT3) or (GPAT4).
- (11Z)-eicosenoyl-CoA_C41H72N7O17P3S + sn-glycerol-3-phosphate_C3H9O6P => 1-acylglycerol-3P-11-eico_C23H45O7P + CoA_C21H36N7O16P3S in the cytosol. HMR_0509 (EC 2.3.1.15), encoded by (GPAM) or (GPAT3) or (GPAT4).
- 9-eicosenoyl-CoA_C41H72N7O17P3S + sn-glycerol-3-phosphate_C3H9O6P => 1-acylglycerol-3P-9-eicose_C23H45O7P + CoA_C21H36N7O16P3S in the cytosol. HMR_0510 (EC 2.3.1.15), encoded by (GPAM) or (GPAT3) or (GPAT4).
- (8Z,11Z)-eicosadienoyl-CoA_C41H70N7O17P3S + sn-glycerol-3-phosphate_C3H9O6P => 1-acylglycerol-3P-8,11-eico_C23H43O7P + CoA_C21H36N7O16P3S in the cytosol. HMR_0511 (EC 2.3.1.15), encoded by (GPAM) or (GPAT3) or (GPAT4).
- (5Z,8Z,11Z)-eicosatrienoyl-CoA_C41H68N7O17P3S + sn-glycerol-3-phosphate_C3H9O6P => 1-acylglycerol-3P-5,8,11-eico_C23H41O7P + CoA_C21H36N7O16P3S in the cytosol. HMR_0512 (EC 2.3.1.15), encoded by (GPAM) or (GPAT3) or (GPAT4).
- heneicosanoyl-CoA_C42H76N7O17P3S + sn-glycerol-3-phosphate_C3H9O6P => 1-acylglycerol-3P-heneico_C24H49O7P + CoA_C21H36N7O16P3S in the cytosol. HMR_0513 (EC 2.3.1.15), encoded by (GPAM) or (GPAT3) or (GPAT4).
- docosanoyl-CoA_C43H78N7O17P3S + sn-glycerol-3-phosphate_C3H9O6P => 1-acylglycerol-3P-docosa_C25H51O7P + CoA_C21H36N7O16P3S in the cytosol. HMR_0514 (EC 2.3.1.15), encoded by (GPAM) or (GPAT3) or (GPAT4).
- (13Z)-docosenoyl-CoA_C43H76N7O17P3S + sn-glycerol-3-phosphate_C3H9O6P => 1-acylglycerol-3P-13-docose_C25H49O7P + CoA_C21H36N7O16P3S in the cytosol. HMR_0515 (EC 2.3.1.15), encoded by (GPAM) or (GPAT3) or (GPAT4).
- (11Z)-docosenoyl-CoA_C43H76N7O17P3S + sn-glycerol-3-phosphate_C3H9O6P => 1-acylglycerol-3P-11-docose_C25H49O7P + CoA_C21H36N7O16P3S in the cytosol. HMR_0516 (EC 2.3.1.15), encoded by (GPAM) or (GPAT3) or (GPAT4).
- sn-glycerol-3-phosphate_C3H9O6P + tricosanoyl-CoA_C44H80N7O17P3S => 1-acylglycerol-3P-trico_C26H53O7P + CoA_C21H36N7O16P3S in the cytosol. HMR_0517 (EC 2.3.1.15), encoded by (GPAM) or (GPAT3) or (GPAT4).
- sn-glycerol-3-phosphate_C3H9O6P + tetracosanoyl-CoA_C45H82N7O17P3S => 1-acylglycerol-3P-tetraco_C27H55O7P + CoA_C21H36N7O16P3S in the cytosol. HMR_0518 (EC 2.3.1.15), encoded by (GPAM) or (GPAT3) or (GPAT4).
- (15Z)-tetracosenoyl-CoA_C45H80N7O17P3S + sn-glycerol-3-phosphate_C3H9O6P => 1-acylglycerol-3P-15-tetra_C27H53O7P + CoA_C21H36N7O16P3S in the cytosol. HMR_0519 (EC 2.3.1.15), encoded by (GPAM) or (GPAT3) or (GPAT4).
- hexacosanoyl-CoA_C47H86N7O17P3S + sn-glycerol-3-phosphate_C3H9O6P => 1-acylglycerol-3P-hexacosa_C29H59O7P + CoA_C21H36N7O16P3S in the cytosol. HMR_0520 (EC 2.3.1.15), encoded by (GPAM) or (GPAT3) or (GPAT4).
- hexacosenoyl-CoA_C47H84N7O17P3S + sn-glycerol-3-phosphate_C3H9O6P => 1-acylglycerol-3P-hexecose_C29H57O7P + CoA_C21H36N7O16P3S in the cytosol. HMR_0521 (EC 2.3.1.15), encoded by (GPAM) or (GPAT3) or (GPAT4).
- linolenoyl-CoA_C39H64N7O17P3S + sn-glycerol-3-phosphate_C3H9O6P => 1-acylglycerol-3P-linolen_C21H37O7P + CoA_C21H36N7O16P3S in the cytosol. HMR_0522 (EC 2.3.1.15), encoded by (GPAM) or (GPAT3) or (GPAT4).
- (6Z,9Z,12Z,15Z)-octadecatetraenoyl-CoA_C39H62N7O17P3S + sn-glycerol-3-phosphate_C3H9O6P => 1-acylglycerol-3P-6,9,12,15-octa_C21H35O7P + CoA_C21H36N7O16P3S in the cytosol. HMR_0523 (EC 2.3.1.15), encoded by (GPAM) or (GPAT3) or (GPAT4).
- (8Z,11Z,14Z,17Z)-eicosatetraenoyl-CoA_C41H66N7O17P3S + sn-glycerol-3-phosphate_C3H9O6P => 1-acylglycerol-3P-8,11,14,17-eico_C23H39O7P + CoA_C21H36N7O16P3S in the cytosol. HMR_0524 (EC 2.3.1.15), encoded by (GPAM) or (GPAT3) or (GPAT4).
- (5Z,8Z,11Z,14Z,17Z)-eicosapentaenoyl-CoA_C41H64N7O17P3S + sn-glycerol-3-phosphate_C3H9O6P => 1-acylglycerol-3P-5,8,11,14,17-eico_C23H37O7P + CoA_C21H36N7O16P3S in the cytosol. HMR_0525 (EC 2.3.1.15), encoded by (GPAM) or (GPAT3) or (GPAT4).
- (7Z,10Z,13Z,16Z,19Z)-docosapentaenoyl-CoA_C43H68N7O17P3S + sn-glycerol-3-phosphate_C3H9O6P => 1-acylglycerol-3P-7,10,13,16,19-docosa_C25H41O7P + CoA_C21H36N7O16P3S in the cytosol. HMR_0526 (EC 2.3.1.15), encoded by (GPAM) or (GPAT3) or (GPAT4).
- (9Z,12Z,15Z,18Z,21Z)-tetracosapentaenoyl-CoA_C45H72N7O17P3S + sn-glycerol-3-phosphate_C3H9O6P => 1-acylglycerol-3P-9,12,15,18,21-tetra_C27H45O7P + CoA_C21H36N7O16P3S in the cytosol. HMR_0527 (EC 2.3.1.15), encoded by (GPAM) or (GPAT3) or (GPAT4).
- (6Z,9Z,12Z,15Z,18Z,21Z)-tetracosahexaenoyl-CoA_C45H70N7O17P3S + sn-glycerol-3-phosphate_C3H9O6P => 1-acylglycerol-3P-6,9,12,15,18,21-tetra_C27H43O7P + CoA_C21H36N7O16P3S in the cytosol. HMR_0528 (EC 2.3.1.15), encoded by (GPAM) or (GPAT3) or (GPAT4).
- (4Z,7Z,10Z,13Z,16Z,19Z)-docosahexaenoyl-CoA_C43H66N7O17P3S + sn-glycerol-3-phosphate_C3H9O6P => 1-acylglycerol-3P-4,7,10,13,16,19-doco_C25H39O7P + CoA_C21H36N7O16P3S in the cytosol. HMR_0529 (EC 2.3.1.15), encoded by (GPAM) or (GPAT3) or (GPAT4).
- (11Z,14Z,17Z)-eicosatrienoyl-CoA_C41H68N7O17P3S + sn-glycerol-3-phosphate_C3H9O6P => 1-acylglycerol-3P-11,14,17-eico_C23H41O7P + CoA_C21H36N7O16P3S in the cytosol. HMR_0530 (EC 2.3.1.15), encoded by (GPAM) or (GPAT3) or (GPAT4).
- 13,16,19-docosatrienoyl-CoA_C43H72N7O17P3S + sn-glycerol-3-phosphate_C3H9O6P => 1-acylglycerol-3P-13,16,19-doco_C25H45O7P + CoA_C21H36N7O16P3S in the cytosol. HMR_0531 (EC 2.3.1.15), encoded by (GPAM) or (GPAT3) or (GPAT4).
- 10,13,16,19-docosatetraenoyl-CoA_C43H70N7O17P3S + sn-glycerol-3-phosphate_C3H9O6P => 1-acylglycerol-3P-10,13,16,19-doco_C25H43O7P + CoA_C21H36N7O16P3S in the cytosol. HMR_0532 (EC 2.3.1.15), encoded by (GPAM) or (GPAT3) or (GPAT4).
- 12,15,18,21-tetracosatetraenoyl-CoA_C45H74N7O17P3S + sn-glycerol-3-phosphate_C3H9O6P => 1-acylglycerol-3P-12,15,18,21-tetra_C27H47O7P + CoA_C21H36N7O16P3S in the cytosol. HMR_0533 (EC 2.3.1.15), encoded by (GPAM) or (GPAT3) or (GPAT4).
- linoleoyl-CoA_C39H66N7O17P3S + sn-glycerol-3-phosphate_C3H9O6P => 1-acylglycerol-3P-lin_C21H39O7P + CoA_C21H36N7O16P3S in the cytosol. HMR_0534 (EC 2.3.1.15), encoded by (GPAM) or (GPAT3) or (GPAT4).
- gamma-linolenoyl-CoA_C39H64N7O17P3S + sn-glycerol-3-phosphate_C3H9O6P => 1-acylglycerol-3P-gamma-lin_C21H37O7P + CoA_C21H36N7O16P3S in the cytosol. HMR_0535 (EC 2.3.1.15), encoded by (GPAM) or (GPAT3) or (GPAT4).
- dihomo-gamma-linolenoyl-CoA_C41H68N7O17P3S + sn-glycerol-3-phosphate_C3H9O6P => 1-acylglycerol-3P-dihomo-gamma_C23H41O7P + CoA_C21H36N7O16P3S in the cytosol. HMR_0536 (EC 2.3.1.15), encoded by (GPAM) or (GPAT3) or (GPAT4).
- arachidonyl-CoA_C41H66N7O17P3S + sn-glycerol-3-phosphate_C3H9O6P => 1-acylglycerol-3P-arach_C23H39O7P + CoA_C21H36N7O16P3S in the cytosol. HMR_0537 (EC 2.3.1.15), encoded by (GPAM) or (GPAT3) or (GPAT4).
- (7Z,10Z,13Z,16Z)-docosatetraenoyl-CoA_C43H70N7O17P3S + sn-glycerol-3-phosphate_C3H9O6P => 1-acylglycerol-3P-7,10,13,16-docosa_C25H43O7P + CoA_C21H36N7O16P3S in the cytosol. HMR_0538 (EC 2.3.1.15), encoded by (GPAM) or (GPAT3) or (GPAT4).
- (9Z,12Z,15Z,18Z)-tetracosatetraenoyl-CoA_C45H74N7O17P3S + sn-glycerol-3-phosphate_C3H9O6P => 1-acylglycerol-3P-9,12,15,18-tetraco_C27H47O7P + CoA_C21H36N7O16P3S in the cytosol. HMR_0539 (EC 2.3.1.15), encoded by (GPAM) or (GPAT3) or (GPAT4).
- (6Z,9Z,12Z,15Z,18Z)-tetracosapentaenoyl-CoA_C45H72N7O17P3S + sn-glycerol-3-phosphate_C3H9O6P => 1-acylglycerol-3P-6,9,12,15,18-tetraco_C27H45O7P + CoA_C21H36N7O16P3S in the cytosol. HMR_0540 (EC 2.3.1.15), encoded by (GPAM) or (GPAT3) or (GPAT4).
- (4Z,7Z,10Z,13Z,16Z)-docosapentaenoyl-CoA_C43H68N7O17P3S + sn-glycerol-3-phosphate_C3H9O6P => 1-acylglycerol-3P-4,7,10,13,16-docosa_C25H41O7P + CoA_C21H36N7O16P3S in the cytosol. HMR_0541 (EC 2.3.1.15), encoded by (GPAM) or (GPAT3) or (GPAT4).
- (11Z,14Z)-eicosadienoyl-CoA_C41H70N7O17P3S + sn-glycerol-3-phosphate_C3H9O6P => 1-acylglycerol-3P-11,14-eicosa_C23H43O7P + CoA_C21H36N7O16P3S in the cytosol. HMR_0542 (EC 2.3.1.15), encoded by (GPAM) or (GPAT3) or (GPAT4).
- (13Z,16Z)-docosadienoyl-CoA_C43H74N7O17P3S + sn-glycerol-3-phosphate_C3H9O6P => 1-acylglycerol-3P-13,16-docosa_C25H47O7P + CoA_C21H36N7O16P3S in the cytosol. HMR_0543 (EC 2.3.1.15), encoded by (GPAM) or (GPAT3) or (GPAT4).
- 10,13,16-docosatrienoyl-CoA_C43H72N7O17P3S + sn-glycerol-3-phosphate_C3H9O6P => 1-acylglycerol-3P-10,13,16-docosa_C25H39O7P + CoA_C21H36N7O16P3S in the cytosol. HMR_0544 (EC 2.3.1.15), encoded by (GPAM) or (GPAT3) or (GPAT4).
- 1-acylglycerol-LD-TG1 pool_C4H7O4R + ATP_C10H16N5O13P3 => 1-acylglycerol-3P-LD-TG1 pool_C4H8O7PR + ADP_C10H15N5O10P2 in the cytosol. HMR_0673 (EC 2.7.1.94), encoded by AGK.
- 1-acylglycerol-3P-LD-TG1 pool_C4H8O7PR + acyl-CoA-LD-TG2 pool_C22H35N7O17P3SR => CoA_C21H36N7O16P3S + phosphatidate-LD-TAG pool_C5H7O8PR2 in the cytosol. HMR_0588 (EC 2.3.1.51), encoded by (AGPAT4) or (MBOAT2) or (AGPAT5) or (AGPAT3) or (AGPAT2) or (MBOAT1) or (LCLAT1) or (AGPAT1) or (ENSG00000206324).
- H2O_H2O + phosphatidate-LD-TAG pool_C5H7O8PR2 => 1,2-diacylglycerol-LD-TAG pool_C5H6O5R2 + Pi_H3PO4 in the cytosol. HMR_0596 (EC 3.1.3.4), encoded by (PLPP1) or (LPIN2) or (PLPPR2) or (PLPPR4) or (LPIN1) or (PLPP2) or (PLPP5) or (PLPP3) or (PLPP4).
- 1-acylglycerol-LD-PC pool_C4H7O4R + ATP_C10H16N5O13P3 => 1-acylglycerol-3P-LD-PC pool_C4H8O7PR + ADP_C10H15N5O10P2 in the cytosol. HMR_0674 (EC 2.7.1.94), encoded by AGK.
- 1-acylglycerol-LD-PE pool_C4H7O4R + ATP_C10H16N5O13P3 => 1-acylglycerol-3P-LD-PE pool_C4H8O7PR + ADP_C10H15N5O10P2 in the cytosol. HMR_0675 (EC 2.7.1.94), encoded by AGK.
- 1-acylglycerol-LD-PS pool_C4H7O4R + ATP_C10H16N5O13P3 => 1-acylglycerol-3P-LD-PS pool_C4H8O7PR + ADP_C10H15N5O10P2 in the cytosol. HMR_0676 (EC 2.7.1.94), encoded by AGK.
- 1-acylglycerol-LD-PI pool_C4H7O4R + ATP_C10H16N5O13P3 => 1-acylglycerol-3P-LD-PI pool_C4H8O7PR + ADP_C10H15N5O10P2 in the cytosol. HMR_0677 (EC 2.7.1.94), encoded by AGK.
- 1-acylglycerol-LD-SM pool_C4H7O4R + ATP_C10H16N5O13P3 => 1-acylglycerol-3P-LD-SM pool_C4H8O7PR + ADP_C10H15N5O10P2 in the cytosol. Acylglycerol Kinase (EC 2.7.1.94), encoded by AGK.
- ethanolamine-phosphate_C2H8NO4P + H2O_H2O => acetaldehyde_C2H4O + NH3_NH3 + Pi_H3PO4 in the cytosol. HMR_4296 (EC 4.2.3.2), encoded by ETNPPL.
- DHAP_C3H7O6P + H2O_H2O <=> glycerone_C3H6O3 + Pi_H3PO4 in the compartment C_s. HMR_4390 (EC 3.1.3.1), encoded by (ALPL) or (ALPP) or (ALPG) or (ALPI).
- H2O_H2O + PC-LD pool_C10H19NO8PR2 => 2-lysolecithin pool_C9H20NO7PR + fatty acid-LD-PC pool_CHO2R in the compartment C_l. HMR_5254 (EC 3.1.1.4), encoded by (PLA2G10) or (PLA2G3) or (PLA2G4C) or (PLA2G4A) or (PLA2G2D) or (PLA2G12A) or (PLA2G5) or (PLA2G2F) or (PLA2G4D) or (PLB1) or (PLA2G4F) or (JMJD7-PLA2G4B) or (PLA2G1B) or (PLAAT3) or (PLA2G6) or (PLA2G4E) or (PLA2G2A) or (PLA2G2E).
- 1-alkyl-2-acylglycerol_C4H6O4R2 + CDP-ethanolamine_C11H20N4O11P2 => 1-alkyl-2-acylglycerophosphoethanolamine_C6H12NO7PR2 + CMP_C9H14N3O8P in the cytosol. HMR_7599 (EC 2.7.8.1), encoded by CEPT1.